EMBL GEMs Prevotella bergensis DSM 17361: Inorganic Ion Transport and Metabolism
Organism: Prevotella bergensis DSM 17361
25 reactions and 12 genes.
The model file names no subsystems; reactions are grouped by the subsystem or pathway that their identifiers have in BiGG, VMH, KEGG or MetaCyc, so a group may be only a fragment of its pathway.

reaction | equation | compartment | EC | gene rule | PMID
Calcium / sodium antiporter (1:1) | Calcium [cytosol] + Sodium [periplasm] <-> Sodium [cytosol] + Calcium [periplasm] | several | - | WP_007173754.1 | -
Cadmium (+2) transport in via permease (no H+) | Cadmium [periplasm] -> Cadmium [cytosol] | several | - | WP_044123449.1 | -
Chloride transport out via proton antiport (2:1) (periplasm) | H+ [cytosol] + 2 Chloride [periplasm] -> 2 Chloride [cytosol] + H+ [periplasm] | several | - | WP_083793787.1 | -
Cobalt transport in via permease (no H+) | Co2+ [periplasm] -> Co2+ [cytosol] | several | - | WP_044123449.1 | -
Iron (II) transport via ABC system (periplasm) | ATP [cytosol] + H2O [cytosol] + Fe2+ [periplasm] -> ADP [cytosol] + Fe2+ [cytosol] + H+ [cytosol] + Phosphate [cytosol] | several | - | WP_044123287.1 | -
Iron (+2) transport in via permease (no H+) | Fe2+ [periplasm] -> Fe2+ [cytosol] | several | - | WP_044123449.1 | -
Fe-enterobactin transport via ABC system (periplasm) | ATP [cytosol] + H2O [cytosol] + Fe-enterobactin [periplasm] -> ADP [cytosol] + Fe-enterobactin [cytosol] + H+ [cytosol] + Phosphate [cytosol] | several | 3.6.3.34 | - | -
Fe-enterobactin reduction (Fe(III)-unloading) | FADH2 + 2 Fe-enterobactin -> 2 Enterochelin + FAD + 2 Fe2+ + 2 H+ | cytosol | - | - | -
Enterochelin transport (secretion periplasm) | Enterochelin [periplasm] + H+ [periplasm] -> H+ [cytosol] + Enterochelin [extracellular space] | several | - | - | -
Magnesium (Mg+2) ABC transporter (ubtake, periplasm) | ATP [cytosol] + H2O [cytosol] + Magnesium [periplasm] -> ADP [cytosol] + H+ [cytosol] + Magnesium [cytosol] + Phosphate [cytosol] | several | 3.6.3.2 | WP_007174742.1 or WP_007174877.1 | -
Manganese transport in via permease (no H+) | Mn2+ [periplasm] -> Mn2+ [cytosol] | several | - | WP_044123449.1 | -
Sodium transport out via proton antiport (cytoplasm to periplasm) | Sodium [cytosol] + H+ [periplasm] -> H+ [cytosol] + Sodium [periplasm] | several | - | WP_007173616.1 | -
Ammonia reversible transport (periplasm) | Ammonium [periplasm] <-> Ammonium [cytosol] | several | - | none (spontaneous) | -
Nickle (Ni+2) transport out via proton antiport (periplasm) | Nickel [cytosol] + H+ [periplasm] -> H+ [cytosol] + Nickel [periplasm] | several | - | - | -
O2 transport via diffusion (periplasm) | O2 [periplasm] <-> O2 [cytosol] | several | - | none (spontaneous) | -
Salmochelin S4 Fe III transport via ABC system periplasm | ATP [cytosol] + H2O [cytosol] + Salmochelin-S4-Fe-III [periplasm] -> ADP [cytosol] + H+ [cytosol] + Phosphate [cytosol] + Salmochelin-S4-Fe-III [cytosol] | several | - | - | -
Salmochelin S4 Fe III reduction Fe III unloading | FADH2 + 2 Salmochelin-S4-Fe-III -> FAD + 2 Fe2+ + 2 H+ + 2 Salmochelin-S4 | cytosol | - | - | -
Salmochelin S4 transport secretion periplasm | H+ [periplasm] + Salmochelin-S4 [periplasm] -> H+ [cytosol] + Salmochelin-S4 [extracellular space] | several | - | - | -
Sulfate transport in via proton symport (periplasm to cytoplasm) | H+ [periplasm] + Sulfate [periplasm] -> H+ [cytosol] + Sulfate [cytosol] | several | - | - | -
Copper (Cu+2) ABC transporter (periplasm) | ATP [cytosol] + Cu2+ [cytosol] + H2O [cytosol] -> ADP [cytosol] + H+ [cytosol] + Phosphate [cytosol] + Cu2+ [periplasm] | several | 3.6.3.4 | WP_007173853.1 | -
Copper transport in via permease (no H+) | Cu2+ [periplasm] -> Cu2+ [cytosol] | several | - | WP_044123449.1 | -
Potassium transport in via proton symport (periplasm) | H+ [periplasm] + Potassium [periplasm] -> H+ [cytosol] + Potassium [cytosol] | several | - | WP_007173403.1 or (WP_007173403.1 and WP_007175192.1) | -
Potassium transport out via proton antiport (periplasm) | Potassium [cytosol] + H+ [periplasm] -> H+ [cytosol] + Potassium [periplasm] | several | - | WP_007173762.1 | -
Zinc (Zn+2) ABC transporter, efflux (periplasm) | ATP [cytosol] + H2O [cytosol] + Zinc [cytosol] -> ADP [cytosol] + H+ [cytosol] + Phosphate [cytosol] + Zinc [periplasm] | several | 3.6.3.5 | WP_007174828.1 | -
Zinc transport in via permease (no H+) | Zinc [periplasm] -> Zinc [cytosol] | several | - | WP_044123449.1 | -